AGORA2 Pseudomonas aeruginosa CI27: Aminobenzoate degradation
Organism: Pseudomonas aeruginosa CI27
10 reactions and 17 genes.
Reactions are grouped by the subsystem they have in other AGORA2 strains.

1. 4 hydroxybenzoate carboxy lyase phenol forming (4HBZCL)
   4-hydroxybenzoate + H+ <-> CO2 + Phenol  (cytoplasm)
   Genes: PACI27_RS28180
   MetaNetX MNXR7063

2. Aryl dialkyl phosphate hydrolase (ADAPH)
   Aryl dialkyl phosphate + H2O <-> Dialkyl phosphate + H+ + Phenol  (cytoplasm)
   Genes: PACI27_RS19820 or WP_003100114.1

3. 4-Nitrophenyl phosphate phosphohydrolase (4NTPPH2), EC 3.1.3.1, 3.1.3.2, 3.1.3.41
   4-nitrophenyl phosphate(2-) + H2O -> H+ + phosphate + 4-Hydroxynitrobenzene, p-Nitrophenol  (cytoplasm)
   Genes: WP_003112133.1 or PACI27_RS08930 or WP_003137765.1
   MetaNetX MNXR6332

4. ATP:anthranilate N-adenylyltransferase (AAT)
   anthranilate + ATP <-> N-Adenylylanthranilate + Diphosphate  (cytoplasm)
   Genes: PACI27_RS06975

5. 4-aminobenzoate,NADPH:oxygen oxidoreductase (1-hydroxylating, decarboxylating) (ABZOOR)
   4-Aminobenzoate + 2 H+ + NADPH + O2 -> 4-Aminophenol + CO2 + H2O + NADP+  (cytoplasm)
   Genes: PACI27_RS04595 or PACI27_RS14800

6. 4-aminobenzoate,NADH:oxygen oxidoreductase (1-hydroxylating, decarboxylating) (ABZOR)
   4-Aminobenzoate + 2 H+ + NADH + O2 -> 4-Aminophenol + CO2 + H2O + NAD+  (cytoplasm)
   Genes: PACI27_RS04595 or PACI27_RS14800

7. Acylamide aminohydrolase (BZAMAH), EC 3.5.1.4
   Benzamide + H2O -> benzoate + Ammonium  (cytoplasm)
   Genes: PACI27_RS08570 or PACI27_RS06155 or PACI27_RS07275
   MetaNetX MNXR93869

8. Digallate acylhydrolase (DGLTAH)
   Digallate + H2O <-> 2 Gallate + H+  (cytoplasm)
   Genes: WP_003084781.1 or WP_003110231.1

9. Dihydrophloroglucinol hydrolase (DHPGH)
   Dihydrophloroglucinol + H2O <-> 3-Hydroxy-5-oxohexanoate + H+  (cytoplasm)
   Genes: PACI27_RS11085

10. Mandelonitrile benzaldehyde-lyase (MNBZALDL)
   Benzaldehyde cyanohydrin <-> Benzaldehyde + hydrogen cyanide  (cytoplasm)
   Genes: WP_003138452.1 or WP_003091412.1

Genes: PACI27_RS28180, WP_003112133.1, PACI27_RS08930, WP_003137765.1, PACI27_RS06975, PACI27_RS04595, PACI27_RS14800, PACI27_RS19820, WP_003100114.1, PACI27_RS08570, PACI27_RS06155, PACI27_RS07275, WP_003084781.1, WP_003110231.1, PACI27_RS11085, WP_003138452.1, WP_003091412.1